Fatty acid degradation in Bifidobacterium animalis subsp. lactis (strain BB-12)
Subsystem of Path2Models BMID000000141495, a genome-scale metabolic model of Bifidobacterium animalis subsp. lactis (strain BB-12). It holds 2 reactions and 5 genes.
The model assigns no subsystems; reactions are grouped by the KEGG pathway of their KEGG reaction, so a group may be only a fragment of its pathway. Arrows are two-way because the pipeline did not curate directions.

reaction | equation | compartment | EC | gene rule | PMID
MNXR5765_i: primary_alcohol:NAD+ oxidoreductase | H(+) + NADH(2-) + aldehyde ⇌ NAD(+) + a primary alcohol | intracellular | 1.1.1.1, 1.1.1.71 | BIF_02099 | -
MNXR2003_i: Palmitate:CoA ligase (AMP-forming) | diphosphate(3-) + AMP + palmitoyl-CoA ⇌ palmitate + CoA + ATP | intracellular | 6.2.1.12, 6.2.1.3 | BIF_00162 or BIF_00380 or BIF_00385 or BIF_01159 | -

Genes: BIF_02099, BIF_00162, BIF_00380, BIF_00385, BIF_01159